# De Novo Triacylglycerol Biosynthesis TG(20:2(11Z,14Z)/20:2(11Z,14Z)/22:5(7Z,10Z,13Z,16Z,19Z)) (SMP0034686, PW035588)

Organism: Homo sapiens
Category: Metabolite Pathway / Metabolic

## Reactions
1. NADH + Dihydroxyacetone phosphate + Hydrogen Ion => NAD + Glycerol 3-phosphate; catalyst: Glycerol-3-phosphate dehydrogenase [NAD(+)], cytoplasmic (GPD1)
2. Eicosadienoyl-CoA + Glycerol 3-phosphate => Coenzyme A + LPA(20:2(11Z,14Z)/0:0); catalyst: Glycerol-3-phosphate acyltransferase 1, mitochondrial (GPAM)
3. Eicosadienoyl-CoA + LPA(20:2(11Z,14Z)/0:0) => Coenzyme A + PA(20:2(11Z,14Z)/20:2(11Z,14Z)); catalyst: 1-acyl-sn-glycerol-3-phosphate acyltransferase alpha (AGPAT1)
4. Water + PA(20:2(11Z,14Z)/20:2(11Z,14Z)) => DG(20:2(11Z,14Z)/20:2(11Z,14Z)/0:0) + Phosphate; catalyst: Phosphatidate phosphatase LPIN1 (LPIN1)
5. Clupanodonoyl-CoA + DG(20:2(11Z,14Z)/20:2(11Z,14Z)/0:0) => Coenzyme A + TG(20:2(11Z,14Z)/20:2(11Z,14Z)/22:5(7Z,10Z,13Z,16Z,19Z)); catalyst: Diacylglycerol O-acyltransferase 1 (DGAT1)

## Linked pathways
Glycolysis via Dihydroxyacetone phosphate

## Proteins
Glycerol-3-phosphate acyltransferase 1, mitochondrial (GPAM, Q9HCL2); Glycerol-3-phosphate dehydrogenase [NAD(+)], cytoplasmic (GPD1, P21695); 1-acyl-sn-glycerol-3-phosphate acyltransferase alpha (AGPAT1, Q99943); Diacylglycerol O-acyltransferase 1 (DGAT1, O75907); Phosphatidate phosphatase LPIN1 (LPIN1, Q14693)

## Metabolites
Clupanodonoyl-CoA; Coenzyme A; DG(20:2(11Z,14Z)/20:2(11Z,14Z)/0:0); Dihydroxyacetone phosphate; Eicosadienoyl-CoA; Glycerol 3-phosphate; Hydrogen Ion; LPA(20:2(11Z,14Z)/0:0); NAD; NADH; PA(20:2(11Z,14Z)/20:2(11Z,14Z)); Phosphate; TG(20:2(11Z,14Z)/20:2(11Z,14Z)/22:5(7Z,10Z,13Z,16Z,19Z)); Water

## Description
A triglyceride (TG, triacylglycerol, TAG, or triacylglyceride) is an ester derived from glycerol and three fatty acids. Triglycerides are the main constituents of body fat in humans and other animals, as well as vegetable fat. They are also present in the blood to enable the bidirectional transference of adipose fat and blood glucose from the liver, and are a major component of human skin oils. (Wikipedia) De novo biosynthesis of triglycerides is also known as the phosphatidic acid pathway, and it is mainly associated with the liver and adipose tissue. All membrane-localized enzymes are coloured dark green in the image. First, dihydroxyacetone phosphate (or glycerone phosphate) from glycolysis is used by the cytosolic enzyme glycerol-3-phosphate dehydrogenase [NAD(+)] to synthesize sn-glycerol 3-phosphate. Second, the mitochondrial outer membrane enzyme glycerol-3-phosphate acyltransferase esterifies an acyl-group to the sn-1 position of sn-glycerol 3-phosphate to form 1-acyl-sn-glycerol 3-phosphate (lysophosphatidic acid or LPA). The next three steps are localized to the endoplasmic reticulum membrane. The enzyme 1-acyl-sn-glycerol-3-phosphate acyltransferase converts LPA into phosphatidic acid (1,2-diacyl-sn-glycerol 3-phosphate) by esterifying an acyl-group to the sn-2 position of the glycerol backbone. Next, magnesium-dependent phosphatidate phosphatase catalyzes the conversion of phosphatidic acid into diacylglycerol. Last, the enzyme diacylglycerol O-acyltransferase synthesizes triacylglycerol from diacylglycerol and a fatty acyl-CoA.

## References
PMID 18238778, PMID 21873652, PMID 16214399, PMID 8944226, PMID 24549054, PMID 7772607, PMID 14702039, PMID 17974005